# Nitrogen cycle - Caulobacter sp. K31
KEGG pathway cak01310
Organism: Caulobacter sp. K31 (Prokaryotes > Bacteria > Alphaproteobacteria > Caulobacter)
The steps and any description are KEGG's general ones. This genome's genes are matched to them by orthology.
Class: Pathway map

Assimilatory nitrate reduction, nitrate => ammonia (module M00531, complete in this genome)
1. Nitrate => Nitrite. Nitrite + Acceptor + H2O <=> Nitrate + Reduced acceptor (R00798, EC 1.7.99.-). Catalysed by nitrate reductase / nitrite oxidoreductase, alpha subunit: Caul_3864; nitrate reductase / nitrite oxidoreductase, beta subunit: Caul_3865; assimilatory nitrate reductase catalytic subunit: Caul_2954; nitrate reductase gamma subunit: Caul_3867.
2. Nitrite => Ammonia. Ammonia + 3 NAD+ + 2 H2O <=> Nitrite + 3 NADH + 3 H+ (R00787, EC 1.7.1.4). Catalysed by nitrite reductase [NAD(P)H] small subunit: Caul_2955; nitrite reductase [NAD(P)H] large subunit: Caul_2956. Alternatively: Ammonia + 3 NADP+ + 2 H2O <=> Nitrite + 3 NADPH + 3 H+ (R00789, EC 1.7.1.4). Catalysed by nitrite reductase [NAD(P)H] small subunit: Caul_2955; nitrite reductase [NAD(P)H] large subunit: Caul_2956.

Further reactions
* Nitrate => Nitrite. Nitrate + Hydroquinone <=> Nitrite + Quinone + H2O (R09497, EC 1.7.5.1). Catalysed by nitrate reductase / nitrite oxidoreductase, alpha subunit: Caul_3864; nitrate reductase / nitrite oxidoreductase, beta subunit: Caul_3865; nitrate reductase gamma subunit: Caul_3867.

Modules complete in this genome
* Assimilatory nitrate reduction, nitrate => ammonia (M00531)
